maintenance in Arabidopsis thaliana
Subsystem of Arnold2014_fum2_Cntl_Loopless_tpt2 (HAHerrmann/FluxSamplingCol0Fum2), a genome-scale metabolic model of Arabidopsis thaliana. It holds 3 reactions.

1. Maintenance (NGAM_c)
   Adenosine triphosphate + H2O, water => Adenosine diphosphate + H+, proton + Orthophosphate  (cytosol) Closed in the default model.

2. Maintenance (NGAM_h)
   Adenosine triphosphate + H2O, water => Orthophosphate + Adenosine diphosphate + H+, proton  (chloroplast) Closed in the default model.

3. Maintenance (NGAM_m)
   H2O, water + Adenosine triphosphate => H+, proton + Adenosine diphosphate + Orthophosphate  (mitochondrion) Closed in the default model.